# Selenocompound metabolism - Kitasatospora sp. NA04385
KEGG pathway kis00450
Organism: Kitasatospora sp. NA04385 (Prokaryotes > Bacteria > Actinomycetota > Kitasatospora)
The steps and any description are KEGG's general ones. This genome's genes are matched to them by orthology.
Only part of this genome's gene assignments is listed here.
Class: Metabolism > Metabolism of other amino acids

Reactions:
  Selenate => Adenylyl selenate. ATP + Selenate <=> Diphosphate + Adenylyl selenate (R04929, EC 2.7.7.4). Catalysed by sulfate adenylyltransferase subunit 2: cysD (HUT16_08455).
  L-Selenocystathionine => Selenohomocysteine. L-Selenocystathionine + H2O <=> Selenohomocysteine + Ammonia + Pyruvate (R04941, EC 4.4.1.13). Catalysed by cysteine-S-conjugate beta-lyase: HUT16_30605.
  Selenohomocysteine => L-Selenomethionine. Selenohomocysteine + 5-Methyltetrahydropteroyltri-L-glutamate <=> L-Selenomethionine + Tetrahydropteroyltri-L-glutamate (R09365, EC 2.1.1.13, 2.1.1.14). Catalysed by 5-methyltetrahydrofolate--homocysteine methyltransferase: metH (HUT16_31370); 5-methyltetrahydropteroyltriglutamate--homocysteine methyltransferase: metE (HUT16_01630).
  Selenite => Hydrogen selenide. Hydrogen selenide + 3 NADP+ + 3 H2O <=> Selenite + 3 NADPH + 5 H+ (R03596, EC 1.8.1.9). Catalysed by thioredoxin reductase (NADPH): trxB (HUT16_18315).
  Methylselenic acid => Methaneselenol. 2 NADPH + 2 H+ + Methylselenic acid <=> 2 NADP+ + 2 H2O + Methaneselenol (R09372, EC 1.8.1.9). Catalysed by thioredoxin reductase (NADPH): trxB.
